AGORA2 Escherichia coli 9 0111: Thiamine metabolism
Organism: Escherichia coli 9 0111
15 reactions and 23 genes.

reaction | equation | compartment | EC | gene rule | PMID
4-amino-5-hydroxymethyl-2-methylpyrimidine synthetase | 5-amino-1-(5-phospho-D-ribosyl)imidazole + H2O => 4-Amino-5-hydroxymethyl-2-methylpyrimidine + glycolaldehyde + 0.5 O2 + phosphate | cytosol | - | EC90111_RS26145 | -
hydroxymethylpyrimidine kinase (ATP) | 4-Amino-5-hydroxymethyl-2-methylpyrimidine + ATP => 4-Amino-2-methyl-5-phosphomethylpyrimidine + ADP + H+ | cytosol | 2.7.1.49 | EC90111_RS20320 | -
phosphomethylpyrimidine kinase | 4-Amino-2-methyl-5-phosphomethylpyrimidine + ATP => 2-Methyl-4-amino-5-hydroxymethylpyrimidine diphosphate + ADP | cytosol | 2.7.4.7 | 869686.4.1339_18.peg | -
thiamine-phosphate diphosphorylase | 2-Methyl-4-amino-5-hydroxymethylpyrimidine diphosphate + 4-Methyl-5-(2-phosphoethyl)-thiazole + H+ => Diphosphate + Thiamin monophosphate | cytosol | 2.5.1.3 | EC90111_RS26150 | -
Thiamin Phosphatase | H2O + Thiamin monophosphate => phosphate + Thiamin | cytosol | 3.1.3.1, 3.1.3.100, 3.1.3.2 | WP_001307855.1 | -
thiamine kinase | ATP + Thiamin => ADP + H+ + Thiamin monophosphate | cytosol | 2.7.1.89 | EC90111_RS25600 or WP_001116593.1 | -
thiamine-phosphate kinase | ATP + Thiamin monophosphate => ADP + Thiamine diphosphate | cytosol | 2.7.4.16 | WP_000752113.1 or EC90111_RS02550 | -
Thiamine-phosphate diphosphorylase | 2-Methyl-4-amino-5-hydroxymethylpyrimidine diphosphate + 4-Methyl-5-[2-(phosphonooxy)ethyl]-1,3-thiazole-2-carboxylate + 2 H+ <=> CO2 + Diphosphate + Thiamin monophosphate | cytosol | - | 869686.4.18_5.peg | -
thiaminase | H2O + Thiamin => 4-Amino-5-hydroxymethyl-2-methylpyrimidine + 4-Methyl-5-(2-hydroxyethyl)-thiazole + H+ | cytosol | 3.5.99.2 | WP_001237072.1 or WP_000766900.1 or EC90111_RS03955 | -
hydroxyethylthiazole kinase | 4-Methyl-5-(2-hydroxyethyl)-thiazole + ATP => 4-Methyl-5-(2-phosphoethyl)-thiazole + ADP + H+ | cytosol | 2.7.1.50 | EC90111_RS20325 or WP_001195608.1 | -
4-amino-2-methyl-5-phosphomethylpyrimidine synthetase | 5-amino-1-(5-phospho-D-ribosyl)imidazole + H2O + NAD+ => 4-Amino-2-methyl-5-phosphomethylpyrimidine + 2 Formate + 3 H+ + NADH | cytosol | - | - | -
4-amino-2-methyl-5-phosphomethylpyrimidine synthetase | 5-amino-1-(5-phospho-D-ribosyl)imidazole + S-Adenosyl-L-methionine => 4-Amino-2-methyl-5-phosphomethylpyrimidine + carbon monoxide + 5-Deoxyadenosine + Formate + 2 H+ + L-methionine | cytosol | - | 869686.4.19_16.peg | -
tRNA uracil 4-sulfurtransferase | Adenylyl-[ThiS protein] + S-sulfanylcysteine-[IscS protein] + NADPH <=> AMP + HS-[IscS protein] + NADP+ + Thiocarboxy-[ThiS protein] | cytosol | - | 869686.4.5371_21.peg | -
Thiazole synthase | 1-deoxy-D-xylulose 5-phosphate + Iminoglycine + Thiocarboxy-[ThiS protein] <=> 2-[(2R,5Z)-2-Carboxy-4-methylthiazol-5(2H)-ylidene]ethyl phosphate + 2 H2O + H+ + [ThiS protein] | cytosol | - | 869686.4.15.peg | -
thiazole phosphate synthesis | ATP + L-cysteine + 1-deoxy-D-xylulose 5-phosphate + L-tyrosine => 4-Hydroxy-benzyl alcohol + 4-Methyl-5-(2-phosphoethyl)-thiazole + L-alanine + AMP + CO2 + H2O + H+ + Diphosphate | cytosol | - | WP_000144575.1 and unknown gene and EC90111_RS26155 and unknown gene and (WP_001166230.1 or EC90111_RS26160) and EC90111_RS26165 | -